Lactobacillus plantarum strain TMW 1.1623 (Tjmoutinho/Lactobacillus): Carbon fixation in photosynthetic organisms
Organism: Lactiplantibacillus plantarum
4 reactions and 7 genes.
The model file names no subsystems; reactions are grouped by the subsystem or pathway that their identifiers have in BiGG, VMH, KEGG or MetaCyc, so a group may be only a fragment of its pathway.

reaction | equation | compartment | EC | gene rule | PMID
rxn01334_c: Sedoheptulose 1,7-bisphosphate D-glyceraldehyde-3-phosphate-lyase | Sedoheptulose 1,7-bisphosphate <=> Glycerone-phosphate + D-Erythrose4-phosphate | cytosol | 4.1.2.-, 4.1.2.13 | 1590_._472_._peg_._278 | -
rxn00785_c: D-Fructose 6-phosphate:D-glyceraldehyde-3-phosphate glycolaldehyde transferase | D-fructose-6-phosphate + Glyceraldehyde3-phosphate <=> D-Xylulose5-phosphate + D-Erythrose4-phosphate | cytosol | 2.2.1.1 | 1590_._472_._peg_._2659 or 1590_._472_._peg_._3008 or 1590_._472_._peg_._884 | -
rxn01345_c: Sedoheptulose 1,7-bisphosphate 1-phosphohydrolase | H2O + Sedoheptulose 1,7-bisphosphate => Phosphate + Sedoheptulose7-phosphate | cytosol | 3.1.3.11, 3.1.3.37 | 1590_._472_._peg_._2173 | -
rxn00548_c: D-fructose-6-phosphate D-erythrose-4-phosphate-lyase (adding phosphate; acetyl-phosphate-forming) | Phosphate + D-fructose-6-phosphate => H2O + Acetylphosphate + D-Erythrose4-phosphate | cytosol | 4.1.2.22 | 1590_._472_._peg_._2240 or 1590_._472_._peg_._3020 | -